One subsystem of Rectum.out.p_ctg.gfa.seq.fa.len.circular.fa.058 (ParkinsonLab/ChickenGIT_modeling), a genome-scale metabolic model of an organism or community that the file does not name: 84 reactions and 8 genes.

reaction | equation | compartment | EC | gene rule | PMID
Butanoate:CoA ligase (AMP-forming) | ATP + CoA + Butyrate => PPi + H+ + AMP + Butyryl-CoA | cytosol | 6.2.1.3 | - | -
Palmitate:CoA ligase (AMP-forming) | ATP + CoA + Palmitate => PPi + H+ + AMP + Palmitoyl-CoA | cytosol | 6.2.1.3 | - | -
FACOAL140(ISO) | ATP + CoA + fa1 => PPi + AMP + fa1coa | cytosol | 6.2.1.3 | - | -
FACOAL150(anteiso) | ATP + CoA + fa4 => PPi + AMP + fa4coa | cytosol | 6.2.1.3 | - | -
FACOAL150(ISO) | ATP + CoA + fa3 => PPi + AMP + fa3coa | cytosol | 6.2.1.3 | - | -
FACOAL160(ISO) | ATP + CoA + fa6 => PPi + AMP + fa6coa | cytosol | 6.2.1.3 | - | -
FACOAL170(anteiso) | ATP + CoA + fa12 => PPi + AMP + fa12coa | cytosol | 6.2.1.3 | - | -
FACOAL170(ISO) | ATP + CoA + fa11 => PPi + AMP + fa11coa | cytosol | 6.2.1.3 | - | -
Dodecanoyl-[acyl-carrier protein]:malonyl-CoA C-acyltransferase(decarboxylating, oxoacyl- and enoyl-reducing) | H+ + NADH + (2E)-Dodecenoyl-[acp] => NAD + Dodecanoyl-ACP | cytosol | 1.3.1.9 | Rectum_out_p_ctg_gfa_seq_fa_len_circular_1053901_1053161 or Rectum_out_p_ctg_gfa_seq_fa_len_circular_1344835_1343465 or Rectum_out_p_ctg_gfa_seq_fa_len_circular_1597176_1595632 or Rectum_out_p_ctg_gfa_seq_fa_len_circular_588327_589973 or Rectum_out_p_ctg_gfa_seq_fa_len_circular_966017_965253 | -
dodecanoyl-[acyl-carrier-protein]:malonyl-[acyl-carrier-protein] C-acyltransferase (decarboxylating) | H+ + Dodecanoyl-ACP + Malonyl-acyl-carrierprotein- => CO2 + 3-oxotetradecanoyl-acp + ACP | cytosol | 2.3.1.179, 2.3.1.41 | Rectum_out_p_ctg_gfa_seq_fa_len_circular_1053119_1051896 or Rectum_out_p_ctg_gfa_seq_fa_len_circular_1053901_1053161 or Rectum_out_p_ctg_gfa_seq_fa_len_circular_1055771_1054851 or Rectum_out_p_ctg_gfa_seq_fa_len_circular_1344835_1343465 or Rectum_out_p_ctg_gfa_seq_fa_len_circular_1597176_1595632 or Rectum_out_p_ctg_gfa_seq_fa_len_circular_588327_589973 | -
Dodecanoyl-[acyl-carrier-protein] hydrolase | H2O + Dodecanoyl-ACP => H+ + ACP + ddca | cytosol | 3.1.2.21 | Rectum_out_p_ctg_gfa_seq_fa_len_circular_705339_707543 | -
acyl-coenzyme A ligase | ATP + CoA + ddca => PPi + H+ + AMP + Lauroyl-CoA | cytosol | 6.2.1.3 | - | -
(3R)-3-Hydroxybutanoyl-[acyl-carrier-protein] hydro-lyase | (R)-3-Hydroxybutanoyl-[acyl-carrier protein] => H2O + But-2-enoyl-[acyl-carrier protein] | cytosol | 4.2.1.59, 4.2.1.58, 4.2.1.60, 4.2.1.61 | - | -
Butyryl-[acyl-carrier protein]:malonyl-CoA C-acyltransferase(decarboxylating, oxoacyl- and enoyl-reducing) | H+ + NADH + But-2-enoyl-[acyl-carrier protein] => NAD + Butyryl-ACP | cytosol | 1.3.1.9 | Rectum_out_p_ctg_gfa_seq_fa_len_circular_1053901_1053161 or Rectum_out_p_ctg_gfa_seq_fa_len_circular_1344835_1343465 or Rectum_out_p_ctg_gfa_seq_fa_len_circular_1597176_1595632 or Rectum_out_p_ctg_gfa_seq_fa_len_circular_588327_589973 or Rectum_out_p_ctg_gfa_seq_fa_len_circular_966017_965253 | -
butyryl-[acyl-carrier protein]:malonyl-[acyl-carrier-protein] C-acyltransferase (decarboxylating) | H+ + Butyryl-ACP + Malonyl-acyl-carrierprotein- => CO2 + 3-Oxohexanoyl-[acp] + ACP | cytosol | 2.3.1.179, 2.3.1.41 | Rectum_out_p_ctg_gfa_seq_fa_len_circular_1053119_1051896 or Rectum_out_p_ctg_gfa_seq_fa_len_circular_1053901_1053161 or Rectum_out_p_ctg_gfa_seq_fa_len_circular_1055771_1054851 or Rectum_out_p_ctg_gfa_seq_fa_len_circular_1344835_1343465 or Rectum_out_p_ctg_gfa_seq_fa_len_circular_1597176_1595632 or Rectum_out_p_ctg_gfa_seq_fa_len_circular_588327_589973 | -
3-hydroxyacyl-[acyl-carrier-protein] dehydratase (n-C4:0) | (R)-3-Hydroxyacyl-[acyl-carrier protein] <=> H2O + But-2-enoyl-[acyl-carrier protein] | cytosol | 4.2.1.59, 4.2.1.58, 4.2.1.60, 4.2.1.61 | - | -
(3R)-3-Hydroxybutanoyl-[acyl-carrier-protein] hydro-lyase | D-3-Hydroxyhexanoyl-[acp] <=> H2O + (2E)-Hexenoyl-[acp] | cytosol | 2.3.1.85, 2.3.1.86 | Rectum_out_p_ctg_gfa_seq_fa_len_circular_1053901_1053161 or Rectum_out_p_ctg_gfa_seq_fa_len_circular_1344835_1343465 or Rectum_out_p_ctg_gfa_seq_fa_len_circular_1597176_1595632 or Rectum_out_p_ctg_gfa_seq_fa_len_circular_588327_589973 | -
Hexanoyl-[acyl-carrier protein]:malonyl-CoA C-acyltransferase(decarboxylating, oxoacyl- and enoyl-reducing) | H+ + NADH + (2E)-Hexenoyl-[acp] => NAD + Hexanoyl-ACP | cytosol | 1.3.1.9 | Rectum_out_p_ctg_gfa_seq_fa_len_circular_1053901_1053161 or Rectum_out_p_ctg_gfa_seq_fa_len_circular_1344835_1343465 or Rectum_out_p_ctg_gfa_seq_fa_len_circular_1597176_1595632 or Rectum_out_p_ctg_gfa_seq_fa_len_circular_588327_589973 or Rectum_out_p_ctg_gfa_seq_fa_len_circular_966017_965253 | -
hexanoyl-[acyl-carrier protein]:malonyl-[acyl-carrier-protein] C-acyltransferase (decarboxylating) | H+ + Hexanoyl-ACP + Malonyl-acyl-carrierprotein- => CO2 + 3-oxooctanoyl-acp + ACP | cytosol | 2.3.1.179, 2.3.1.41 | Rectum_out_p_ctg_gfa_seq_fa_len_circular_1053119_1051896 or Rectum_out_p_ctg_gfa_seq_fa_len_circular_1053901_1053161 or Rectum_out_p_ctg_gfa_seq_fa_len_circular_1055771_1054851 or Rectum_out_p_ctg_gfa_seq_fa_len_circular_1344835_1343465 or Rectum_out_p_ctg_gfa_seq_fa_len_circular_1597176_1595632 or Rectum_out_p_ctg_gfa_seq_fa_len_circular_588327_589973 | -
(3R)-3-Hydroxypalmitoyl-[acyl-carrier-protein] hydro-lyase | R-3-hydroxypalmitoyl-acyl-carrierprotein- <=> H2O + (2E)-Hexadecenoyl-[acp] | cytosol | 2.3.1.85, 2.3.1.86 | Rectum_out_p_ctg_gfa_seq_fa_len_circular_1053901_1053161 or Rectum_out_p_ctg_gfa_seq_fa_len_circular_1344835_1343465 or Rectum_out_p_ctg_gfa_seq_fa_len_circular_1597176_1595632 or Rectum_out_p_ctg_gfa_seq_fa_len_circular_588327_589973 | -
Hexadecanoyl-[acyl-carrier protein]:malonyl-CoA C-acyltransferase(decarboxylating, oxoacyl- and enoyl-reducing) | H+ + NADH + (2E)-Hexadecenoyl-[acp] => NAD + hexadecanoyl-acp | cytosol | 1.3.1.9 | Rectum_out_p_ctg_gfa_seq_fa_len_circular_1053901_1053161 or Rectum_out_p_ctg_gfa_seq_fa_len_circular_1344835_1343465 or Rectum_out_p_ctg_gfa_seq_fa_len_circular_1597176_1595632 or Rectum_out_p_ctg_gfa_seq_fa_len_circular_588327_589973 or Rectum_out_p_ctg_gfa_seq_fa_len_circular_966017_965253 | -
trans hexadecenoyl-[acp] reductase | H+ + NADH + (2E)-Hexadecenoyl-[acp] => NAD + Palmitoyl-ACP | cytosol | 1.3.1.9 | Rectum_out_p_ctg_gfa_seq_fa_len_circular_966017_965253 | -
3-oxoacyl-[acyl-carrier-protein] synthase (n-C18:0) | H+ + Malonyl-acyl-carrierprotein- + Palmitoyl-ACP => CO2 + ACP + 3-Oxooctadecanoyl-[acyl-carrier protein] | cytosol | 2.3.1.179, 2.3.1.41 | Rectum_out_p_ctg_gfa_seq_fa_len_circular_1053119_1051896 | -
(3R)-3-Hydroxybutanoyl-[acyl-carrier-protein] hydro-lyase | (R)-3-Hydroxydecanoyl-[acyl-carrier protein] <=> H2O + (2E)-Decenoyl-[acp] | cytosol | 2.3.1.85, 2.3.1.86 | Rectum_out_p_ctg_gfa_seq_fa_len_circular_1053901_1053161 or Rectum_out_p_ctg_gfa_seq_fa_len_circular_1344835_1343465 or Rectum_out_p_ctg_gfa_seq_fa_len_circular_1597176_1595632 or Rectum_out_p_ctg_gfa_seq_fa_len_circular_588327_589973 | -
Decanoyl-[acyl-carrier protein]:malonyl-CoA C-acyltransferase(decarboxylating, oxoacyl- and enoyl-reducing) | H+ + NADH + (2E)-Decenoyl-[acp] => NAD + Decanoyl-ACP | cytosol | 1.3.1.9 | Rectum_out_p_ctg_gfa_seq_fa_len_circular_1053901_1053161 or Rectum_out_p_ctg_gfa_seq_fa_len_circular_1344835_1343465 or Rectum_out_p_ctg_gfa_seq_fa_len_circular_1597176_1595632 or Rectum_out_p_ctg_gfa_seq_fa_len_circular_588327_589973 or Rectum_out_p_ctg_gfa_seq_fa_len_circular_966017_965253 | -
Decanoyl-[acyl-carrier protein]:malonyl-[acyl-carrier-protein] C-acyltransferase (decarboxylating) | H+ + Decanoyl-ACP + Malonyl-acyl-carrierprotein- => CO2 + 3-oxododecanoyl-acp + ACP | cytosol | 2.3.1.179, 2.3.1.41 | Rectum_out_p_ctg_gfa_seq_fa_len_circular_1053119_1051896 or Rectum_out_p_ctg_gfa_seq_fa_len_circular_1053901_1053161 or Rectum_out_p_ctg_gfa_seq_fa_len_circular_1055771_1054851 or Rectum_out_p_ctg_gfa_seq_fa_len_circular_1344835_1343465 or Rectum_out_p_ctg_gfa_seq_fa_len_circular_1597176_1595632 or Rectum_out_p_ctg_gfa_seq_fa_len_circular_588327_589973 | -
fatty-acyl-ACP hydrolase | H2O + Decanoyl-ACP => H+ + ACP + Decanoate | cytosol | 3.1.2.14 | - | -
fatty-acid--CoA ligase (decanoate), peroxisomal | ATP + CoA + Decanoate => PPi + H+ + AMP + Decanoyl-CoA | cytosol | 6.2.1.3 | - | -
(3R)-3-Hydroxybutanoyl-[acyl-carrier-protein] hydro-lyase | (R)-3-Hydroxyoctanoyl-[acyl-carrier protein] => H2O + (2E)-Octenoyl-[acp] | cytosol | 2.3.1.85, 2.3.1.86 | Rectum_out_p_ctg_gfa_seq_fa_len_circular_1053901_1053161 or Rectum_out_p_ctg_gfa_seq_fa_len_circular_1344835_1343465 or Rectum_out_p_ctg_gfa_seq_fa_len_circular_1597176_1595632 or Rectum_out_p_ctg_gfa_seq_fa_len_circular_588327_589973 | -
Octanoyl-[acyl-carrier protein]:malonyl-CoA C-acyltransferase(decarboxylating, oxoacyl- and enoyl-reducing) | H+ + NADH + (2E)-Octenoyl-[acp] => NAD + Octanoyl-ACP | cytosol | 1.3.1.9 | Rectum_out_p_ctg_gfa_seq_fa_len_circular_1053901_1053161 or Rectum_out_p_ctg_gfa_seq_fa_len_circular_1344835_1343465 or Rectum_out_p_ctg_gfa_seq_fa_len_circular_1597176_1595632 or Rectum_out_p_ctg_gfa_seq_fa_len_circular_588327_589973 or Rectum_out_p_ctg_gfa_seq_fa_len_circular_966017_965253 | -
Octanoyl-[acyl-carrier protein]:malonyl-[acyl-carrier-protein] C-acyltransferase (decarboxylating) | H+ + Octanoyl-ACP + Malonyl-acyl-carrierprotein- => CO2 + 3-oxodecanoyl-acp + ACP | cytosol | 2.3.1.179, 2.3.1.41 | Rectum_out_p_ctg_gfa_seq_fa_len_circular_1053119_1051896 or Rectum_out_p_ctg_gfa_seq_fa_len_circular_1053901_1053161 or Rectum_out_p_ctg_gfa_seq_fa_len_circular_1055771_1054851 or Rectum_out_p_ctg_gfa_seq_fa_len_circular_1344835_1343465 or Rectum_out_p_ctg_gfa_seq_fa_len_circular_1597176_1595632 or Rectum_out_p_ctg_gfa_seq_fa_len_circular_588327_589973 | -
fatty-acyl-ACP hydrolase | H2O + Octanoyl-ACP => H+ + ACP + octanoate | cytosol | 3.1.2.14 | - | -
octanoyl-CoA ligase | ATP + CoA + octanoate => PPi + H+ + AMP + Octanoyl-CoA | cytosol | 6.2.1.3 | - | -
(3R)-3-Hydroxypalmitoyl-[acyl-carrier-protein] hydro-lyase | HMA <=> H2O + (2E)-Tetradecenoyl-[acp] | cytosol | 2.3.1.85, 2.3.1.86 | Rectum_out_p_ctg_gfa_seq_fa_len_circular_1053901_1053161 or Rectum_out_p_ctg_gfa_seq_fa_len_circular_1344835_1343465 or Rectum_out_p_ctg_gfa_seq_fa_len_circular_1597176_1595632 or Rectum_out_p_ctg_gfa_seq_fa_len_circular_588327_589973 | -
Tetradecanoyl-[acyl-carrier protein]:malonyl-CoA C-acyltransferase(decarboxylating, oxoacyl- and enoyl-reducing) | H+ + NADH + (2E)-Tetradecenoyl-[acp] => NAD + Myristoyl-ACP | cytosol | 1.3.1.9 | Rectum_out_p_ctg_gfa_seq_fa_len_circular_1053901_1053161 or Rectum_out_p_ctg_gfa_seq_fa_len_circular_1344835_1343465 or Rectum_out_p_ctg_gfa_seq_fa_len_circular_1597176_1595632 or Rectum_out_p_ctg_gfa_seq_fa_len_circular_588327_589973 or Rectum_out_p_ctg_gfa_seq_fa_len_circular_966017_965253 | -
Tetradecanoyl-[acyl-carrier protein]:malonyl-[acyl-carrier-protein] C-acyltransferase (decarboxylating) | H+ + Myristoyl-ACP + Malonyl-acyl-carrierprotein- => CO2 + 3-oxohexadecanoyl-acp + ACP | cytosol | 2.3.1.179, 2.3.1.41 | Rectum_out_p_ctg_gfa_seq_fa_len_circular_1053119_1051896 or Rectum_out_p_ctg_gfa_seq_fa_len_circular_1053901_1053161 or Rectum_out_p_ctg_gfa_seq_fa_len_circular_1055771_1054851 or Rectum_out_p_ctg_gfa_seq_fa_len_circular_1344835_1343465 or Rectum_out_p_ctg_gfa_seq_fa_len_circular_1597176_1595632 or Rectum_out_p_ctg_gfa_seq_fa_len_circular_588327_589973 | -
fatty-acyl-ACP hydrolase | H2O + Myristoyl-ACP => H+ + ACP + Myristic acid | cytosol | 3.1.2.14 | - | -
acyl-coenzyme A ligase | ATP + CoA + Myristic acid => PPi + H+ + AMP + Myristoyl-CoA | cytosol | 6.2.1.3 | - | -
acyl-[acyl-carrier-protein]:NAD+ oxidoreductase | H+ + NADH + trans-2,3-Dehydroacyl-[acyl-carrier protein] => NAD + Acyl-[acyl-carrier protein] | cytosol | 1.3.1.9 | Rectum_out_p_ctg_gfa_seq_fa_len_circular_966017_965253 | -
(3R)-3-Hydroxypalmitoyl-[acyl-carrier protein] hydro-lyase | R-3-hydroxypalmitoyl-acyl-carrierprotein- <=> H2O + 2-Hexadecenoyl-[acyl-carrier protein] | cytosol | 4.2.1.59, 4.2.1.58, 4.2.1.60, 4.2.1.61 | - | -
rxn07579 | H+ + NADH + (2E)-Octadecenoyl-[acp] => NAD + Stearoyl-[acyl-carrier protein] | cytosol | 1.3.1.9 | Rectum_out_p_ctg_gfa_seq_fa_len_circular_966017_965253 | -
RXN-9548 | H2O + Stearoyl-[acyl-carrier protein] => H+ + ACP + ocdca | cytosol | 3.1.2.14 | - | -
acyl-coenzyme A ligase | ATP + CoA + ocdca => PPi + H+ + AMP + strcoa | cytosol | 6.2.1.3 | - | -
3-hydroxyacyl-[acyl-carrier-protein] dehydratase (n-C12:1) | (R)-3-hydroxy-cis-dodec-5-enoyl-[acyl-carrier protein] => H2O + trans-3-cis-5-dodecenoyl-[acyl-carrier protein] | cytosol | 4.2.1.59, 4.2.1.58, 4.2.1.60, 4.2.1.61 | - | -
enoyl-[acyl-carrier-protein] reductase (NADH) (n-C12:1) | H+ + NADH + trans-3-cis-5-dodecenoyl-[acyl-carrier protein] <=> NAD + cis-dodec-5-enoyl-[acyl-carrier protein] | cytosol | 1.3.1.9 | Rectum_out_p_ctg_gfa_seq_fa_len_circular_966017_965253 | -
3-oxoacyl-[acyl-carrier-protein] synthase (n-C14:1) | H+ + Malonyl-acyl-carrierprotein- + cis-dodec-5-enoyl-[acyl-carrier protein] => CO2 + ACP + 3-oxo-cis-myristol-7-eoyl-[acyl-carrier protein] | cytosol | 2.3.1.179, 2.3.1.41 | Rectum_out_p_ctg_gfa_seq_fa_len_circular_1053119_1051896 | -
3-hydroxyacyl-[acyl-carrier-protein] dehydratase (n-C14:1) | (R)-3-hydroxy-cis-myristol-7-eoyl-[acyl-carrier protein] => H2O + trans-3-cis-7-myristoleoyl-[acyl-carrier protein] | cytosol | 4.2.1.59, 4.2.1.58, 4.2.1.60, 4.2.1.61 | - | -
enoyl-[acyl-carrier-protein] reductase (NADH) (n-C14:1) | H+ + NADH + trans-3-cis-7-myristoleoyl-[acyl-carrier protein] <=> NAD + Tetradecenoyl-ACP | cytosol | 1.3.1.9 | Rectum_out_p_ctg_gfa_seq_fa_len_circular_966017_965253 | -
3-oxoacyl-[acyl-carrier-protein] synthase (n-C16:1) | H+ + Malonyl-acyl-carrierprotein- + Tetradecenoyl-ACP => CO2 + ACP + 3-oxo-cis-palm-9-eoyl-[acyl-carrier protein] | cytosol | 2.3.1.179, 2.3.1.41 | Rectum_out_p_ctg_gfa_seq_fa_len_circular_1053119_1051896 | -
3-hydroxyacyl-[acyl-carrier-protein] dehydratase (n-C16:1) | (R)-3-hydroxy-cis-palm-9-eoyl-[acyl-carrier protein] => H2O + trans-3-cis-9-palmitoleoyl-[acyl-carrier protein] | cytosol | 4.2.1.59, 4.2.1.58, 4.2.1.60, 4.2.1.61 | - | -
enoyl-[acyl-carrier-protein] reductase (NADH) (n-C16:1) | H+ + NADH + trans-3-cis-9-palmitoleoyl-[acyl-carrier protein] <=> NAD + Hexadecenoyl-ACP | cytosol | 1.3.1.9 | Rectum_out_p_ctg_gfa_seq_fa_len_circular_966017_965253 | -
3-oxoacyl-[acyl-carrier-protein] synthase (n-C18:1) | H+ + Malonyl-acyl-carrierprotein- + Hexadecenoyl-ACP => CO2 + ACP + 3-oxo-cis-vacc-11-enoyl-[acyl-carrier protein] | cytosol | 2.3.1.179, 2.3.1.41 | Rectum_out_p_ctg_gfa_seq_fa_len_circular_1053119_1051896 | -
3-hydroxyacyl-[acyl-carrier-protein] dehydratase (n-C18:0) | R-3-Hydroxyoctadecanoyl-acyl-carrierprotein- => H2O + trans-octadec-2-enoyl-[acyl-carrier protein] | cytosol | 4.2.1.59, 4.2.1.58, 4.2.1.60, 4.2.1.61 | - | -
3-hydroxyacyl-[acyl-carrier-protein] dehydratase (n-C18:1) | (R)-3-hydroxy-cis-vacc-11-enoyl-[acyl-carrier protein] => H2O + trans-3-cis-11-vacceoyl-[acyl-carrier protein] | cytosol | 4.2.1.59, 4.2.1.58, 4.2.1.60, 4.2.1.61 | - | -
enoyl-[acyl-carrier-protein] reductase (NADH) (n-C18:1) | H+ + NADH + trans-3-cis-11-vacceoyl-[acyl-carrier protein] <=> NAD + Octadecenoyl-ACP | cytosol | 1.3.1.9 | Rectum_out_p_ctg_gfa_seq_fa_len_circular_966017_965253 | -
3-oxoacyl-[acyl-carrier-protein] synthase (n-C12:1) | H+ + Malonyl-acyl-carrierprotein- + cis-dec-3-enoyl-[acyl-carrier protein] => CO2 + ACP + 3-oxo-cis-dodec-5-enoyl-[acyl-carrier protein] | cytosol | 2.3.1.179, 2.3.1.41 | Rectum_out_p_ctg_gfa_seq_fa_len_circular_1053119_1051896 | -
fatty-acid-CoA ligase (decanoate transport via vectoral Co-A coupling) | ATP [cytosol] + CoA [cytosol] + H+ [extracellular space] + Decanoate [extracellular space] => PPi [cytosol] + 2 H+ [cytosol] + AMP [cytosol] + Decanoyl-CoA [cytosol] | several | 6.2.1.3 | - | -
fatty-acid-CoA ligase (dodecanoate transport via vectoral Co-A coupling) | ATP [cytosol] + CoA [cytosol] + H+ [extracellular space] + ddca [extracellular space] => PPi [cytosol] + 2 H+ [cytosol] + AMP [cytosol] + Lauroyl-CoA [cytosol] | several | 6.2.1.3 | - | -
fatty-acid-CoA ligase (tetradecanoate transport via vectoral Co-A coupling) | ATP [cytosol] + CoA [cytosol] + H+ [extracellular space] + Myristic acid [extracellular space] => PPi [cytosol] + 2 H+ [cytosol] + AMP [cytosol] + Myristoyl-CoA [cytosol] | several | 6.2.1.3 | - | -
fatty-acid-CoA ligase (tetradecenoate transport via vectoral Co-A coupling) | ATP [cytosol] + CoA [cytosol] + H+ [extracellular space] + tetradecenoate [extracellular space] => PPi [cytosol] + H+ [cytosol] + AMP [cytosol] + Tetradecenoyl-CoA [cytosol] | several | 6.2.1.3 | - | -
fatty-acid-CoA ligase (hexadecanoate transport via vectoral Co-A coupling) | ATP [cytosol] + CoA [cytosol] + H+ [extracellular space] + Palmitate [extracellular space] => PPi [cytosol] + 2 H+ [cytosol] + AMP [cytosol] + Palmitoyl-CoA [cytosol] | several | 6.2.1.3 | - | -
fatty-acid-CoA ligase (hexadecenoate transport via vectoral Co-A coupling) | ATP [cytosol] + CoA [cytosol] + H+ [extracellular space] + hexadecenoate [extracellular space] => PPi [cytosol] + H+ [cytosol] + AMP [cytosol] + Hexadecenoyl-CoA [cytosol] | several | 6.2.1.3 | - | -
fatty-acid-CoA ligase (octadecanoate transport via vectoral Co-A coupling) | ATP [cytosol] + CoA [cytosol] + H+ [extracellular space] + ocdca [extracellular space] => PPi [cytosol] + 2 H+ [cytosol] + AMP [cytosol] + strcoa [cytosol] | several | 6.2.1.3 | - | -
fatty-acid-CoA ligase (octadecenoate transport via vectoral Co-A coupling) | ATP [cytosol] + CoA [cytosol] + H+ [extracellular space] + octadecenoate [extracellular space] => PPi [cytosol] + H+ [cytosol] + AMP [cytosol] + Octadecenoyl-CoA [cytosol] | several | 6.2.1.3 | - | -
fatty-acid-CoA ligase (hexanoate transport via vectoral Co-A coupling) | ATP [cytosol] + CoA [cytosol] + H+ [extracellular space] + Hexanoate [extracellular space] => PPi [cytosol] + 2 H+ [cytosol] + AMP [cytosol] + Hexanoyl-CoA [cytosol] | several | 6.2.1.3 | - | -
fatty-acid-CoA ligase (octanoate transport via vectoral Co-A coupling) | ATP [cytosol] + CoA [cytosol] + H+ [extracellular space] + octanoate [extracellular space] => PPi [cytosol] + 2 H+ [cytosol] + AMP [cytosol] + Octanoyl-CoA [cytosol] | several | 6.2.1.3 | - | -
fatty-acid--CoA ligase (octadecynoate) | ATP + CoA + octadecynoate => PPi + AMP + Octadecynoyl-CoA | cytosol | 6.2.1.3 | - | -
fatty-acyl-ACP hydrolase | H2O + Octadecanoyl-ACP => H+ + ACP + ocdca | cytosol | 3.1.2.14 | - | -
fatty-acid--CoA ligase (Iso-C16:1) | ATP + CoA + Fatty acid (Iso-C16:1) <=> PPi + H+ + AMP + Iso-C16:1 CoA | cytosol | 6.2.1.3 | - | -
fatty-acid--CoA ligase (anteiso-C17:1) | ATP + CoA + Fatty acid (Anteiso-C17:1) <=> PPi + H+ + AMP + Anteiso-C17:1 CoA | cytosol | 6.2.1.3 | - | -
fatty-acid--CoA ligase (Iso-C17:1) | ATP + CoA + Fatty acid (Iso-C17:1) <=> PPi + H+ + AMP + Iso-C17:1 CoA | cytosol | 6.2.1.3 | - | -
fatty-acid--CoA ligase (Iso-C14:0) | ATP + CoA + fa1 => PPi + AMP + Iso-C14:0 CoA | cytosol | 6.2.1.3 | - | -
fatty-acid--CoA ligase (anteiso-C15:0) | ATP + CoA + fa4 => PPi + AMP + Anteiso-C15:0 CoA | cytosol | 6.2.1.3 | - | -
fatty-acid--CoA ligase (Iso-C15:0) | ATP + CoA + fa3 => PPi + AMP + Iso-C15:0 CoA | cytosol | 6.2.1.3 | - | -
fatty-acid--CoA ligase (Iso-C16:0) | ATP + CoA + fa6 => PPi + AMP + Iso-C16:0 CoA | cytosol | 6.2.1.3 | - | -
fatty-acid--CoA ligase (Iso-C17:0) | ATP + CoA + fa11 => PPi + AMP + Iso-C17:0 CoA | cytosol | 6.2.1.3 | - | -
acyl coa transferase (c18:1(c9)) | ATP + CoA + Oleate => PPi + H+ + AMP + cis-octadec-9-enoyl-coa | cytosol | 6.2.1.3 | - | -
b-ketoacyl synthetase (Iso-C14:0) | 12 H+ + 8 NADPH + 4 Malonyl-acyl-carrierprotein- + Iso-C6:0 ACP => 4 H2O + 8 NADP + 4 CO2 + 4 ACP + Iso-C14:0 ACP | cytosol | 2.3.1.179, 2.3.1.41 | Rectum_out_p_ctg_gfa_seq_fa_len_circular_1053119_1051896 | -
b-ketoacyl synthetase (Iso-C15:0) | 12 H+ + 8 NADPH + 4 Malonyl-acyl-carrierprotein- + Iso-C7:0 ACP => 4 H2O + 8 NADP + 4 CO2 + 4 ACP + iso-C15:0 ACP | cytosol | 2.3.1.179, 2.3.1.41 | Rectum_out_p_ctg_gfa_seq_fa_len_circular_1053119_1051896 | -
b-ketoacyl synthetase (C15:0) | 15 H+ + 10 NADPH + 5 Malonyl-acyl-carrierprotein- + Fatty Acid (n-C5:0 ACP) => 5 H2O + 10 NADP + 5 CO2 + 5 ACP + pentadecanoyl-ACP (n-C15:0ACP) | cytosol | 2.3.1.179, 2.3.1.41 | Rectum_out_p_ctg_gfa_seq_fa_len_circular_1053119_1051896 | -
b-ketoacyl synthetase (Iso-C16:0) | 15 H+ + 10 NADPH + 5 Malonyl-acyl-carrierprotein- + Iso-C6:0 ACP => 5 H2O + 10 NADP + 5 CO2 + 5 ACP + Iso-C16:0 ACP | cytosol | 2.3.1.179, 2.3.1.41 | Rectum_out_p_ctg_gfa_seq_fa_len_circular_1053119_1051896 | -
b-ketoacyl synthetase (C17:0) | 18 H+ + 12 NADPH + 6 Malonyl-acyl-carrierprotein- + Fatty Acid (n-C5:0 ACP) => 6 H2O + 12 NADP + 6 CO2 + 6 ACP + heptadecanoyl-ACP (n-C17:0ACP) | cytosol | 2.3.1.179, 2.3.1.41 | Rectum_out_p_ctg_gfa_seq_fa_len_circular_1053119_1051896 | -
MALONYL-ACPDECARBOX-RXN | H+ + Malonyl-acyl-carrierprotein- => CO2 + Acetyl-ACP | cytosol | 2.3.1.179, 2.3.1.41 | Rectum_out_p_ctg_gfa_seq_fa_len_circular_1053119_1051896 | -
Acyl-[acyl-carrier-protein]:malonyl-[acyl-carrier-protein] C-acyltransferase (decarboxylating) | H+ + Malonyl-acyl-carrierprotein- + Acetyl-ACP => CO2 + Acetoacetyl-ACP + ACP | cytosol | 2.3.1.179, 2.3.1.41 | Rectum_out_p_ctg_gfa_seq_fa_len_circular_1053119_1051896 or Rectum_out_p_ctg_gfa_seq_fa_len_circular_1053901_1053161 or Rectum_out_p_ctg_gfa_seq_fa_len_circular_1055771_1054851 or Rectum_out_p_ctg_gfa_seq_fa_len_circular_1344835_1343465 or Rectum_out_p_ctg_gfa_seq_fa_len_circular_1597176_1595632 or Rectum_out_p_ctg_gfa_seq_fa_len_circular_588327_589973 | -

Genes: Rectum_out_p_ctg_gfa_seq_fa_len_circular_1053901_1053161, Rectum_out_p_ctg_gfa_seq_fa_len_circular_1344835_1343465, Rectum_out_p_ctg_gfa_seq_fa_len_circular_1597176_1595632, Rectum_out_p_ctg_gfa_seq_fa_len_circular_588327_589973, Rectum_out_p_ctg_gfa_seq_fa_len_circular_966017_965253, Rectum_out_p_ctg_gfa_seq_fa_len_circular_1053119_1051896, Rectum_out_p_ctg_gfa_seq_fa_len_circular_1055771_1054851, Rectum_out_p_ctg_gfa_seq_fa_len_circular_705339_707543

Subsystem: palmitate biosynthesis II (type II fatty acid synthase)